modelSCE_Humantransferin (edkerk/pcSecYeastSpecies): Transport (part 32 of 50)
Organism: Saccharomyces cerevisiae S288C
9745 reactions and 290 genes.
The model file names no subsystems; reactions are grouped by the subsystem or pathway that their identifiers have in BiGG, VMH, KEGG or MetaCyc, so a group may be only a fragment of its pathway.

reaction | equation | compartment | EC | gene rule | PMID
YLR020C_COPII_ERGL_sec_Sec13p_Sec31p_Sec16p_Sed4p_Sec5p_Sec17p_complex: YLR020C_COPII_common_ERGLA_Sec12p_Sar1p_Sec23p_Sec24p_Erv29p COPII formation | YLR020C_COP_coated [endoplasmic reticulum] => YLR020C_COP_coated [cytoplasm] | several | - | - | -
YLR020C_COPII_ERGL_sec_Ypt1p_Uso1p_bug1p_Bet3p_Bet5p_Trs20p_Trs23p_Trs31p_Trs33p_complex: YLR020C_COPII_common_ERGLA_Ypt1p_Uso1p_bug1p_Bet3p_Bet5p_Trs20p_Trs23p_Trs31p_Trs33p COPII fusion | H2O [cytoplasm] + GTP [cytoplasm] + YLR020C_COP_coated [cytoplasm] => H+ [cytoplasm] + phosphate [cytoplasm] + GDP [cytoplasm] + YLR020C [Golgi] | several | - | - | -
YLR020C_LDSV_sec_Arf1p_Sec3p_Sec5p_Sec6p_Sec8p_Sec10p_Sec15p_Exo70p_Exo84p_Sec4p_Chc1p_Clc1p_complex: YLR020C mature LDSV Arf1p Sec3p Sec5p Sec6p Sec8p Sec10p Sec15p Exo70p Exo84p Sec4p Chc1p Clc1p | H2O [cytoplasm] + GTP [cytoplasm] + YLR020C_mature [Golgi] => H+ [cytoplasm] + phosphate [cytoplasm] + GDP [cytoplasm] + YLR020C_folding [cell envelope] | several | - | - | -
r_3262_complex_formation | YLR020C_folding [cell envelope] => r_3262_complex [cytoplasm] | several | - | - | -
r_3263_complex_formation | YLR020C_folding [cell envelope] => r_3263_complex [cytoplasm] | several | - | - | -
YLR038C_Post_translation_PSTA_sec_BIP_NEFS_complex | 2 H2O [cytoplasm] + 2 ATP [cytoplasm] + YLR038C_translocate_3 [cytoplasm] => 2 H+ [cytoplasm] + 2 phosphate [cytoplasm] + 2 ADP [cytoplasm] + YLR038C [endoplasmic reticulum] | several | - | - | -
YLR038C_ERADL_sec_Sbh1p_Sss1p_Ssh1p_Cdc48p_Ubx2p_Ufd1p_Npl4p_complex: YLR038C_DSB_Survaliancecplx formation of misfoled protein_Yos9p_Hrd1p_Hrd3p | 8 Ubiquitin_for_Transfer [cytoplasm] + YLR038C_DSB_misf_G5 [endoplasmic reticulum] => 8 Ubiquitin [cytoplasm] + YLR038C_DSB_misf_G6 [cytoplasm] | several | - | - | -
YLR038C_COPII_ERGL_sec_Sec13p_Sec31p_Sec16p_Sed4p_Sec5p_Sec17p_complex: YLR038C_DSB_COPII_common_ERGLA_Sec12p_Sar1p_Sec23p_Sec24p_Erv29p COPII formation | YLR038C_DSB_COP_coated [endoplasmic reticulum] => YLR038C_DSB_COP_coated [cytoplasm] | several | - | - | -
YLR038C_COPII_ERGL_sec_Ypt1p_Uso1p_bug1p_Bet3p_Bet5p_Trs20p_Trs23p_Trs31p_Trs33p_complex: YLR038C_DSB_COPII_common_ERGLA_Ypt1p_Uso1p_bug1p_Bet3p_Bet5p_Trs20p_Trs23p_Trs31p_Trs33p COPII fusion | H2O [cytoplasm] + GTP [cytoplasm] + YLR038C_DSB_COP_coated [cytoplasm] => H+ [cytoplasm] + phosphate [cytoplasm] + GDP [cytoplasm] + YLR038C_DSB [Golgi] | several | - | - | -
YLR038C_transportFromGolgiToOthercompartment: YLR038C DSB mature transportFromGolgiToOthercompartment | YLR038C_DSB_mature [Golgi] => YLR038C_folding [mitochondrion] | several | - | - | -
YLR043C_Post_translation_PSTA_sec_BIP_NEFS_complex | 3 H2O [cytoplasm] + 3 ATP [cytoplasm] + YLR043C_translocate_3 [cytoplasm] => 3 H+ [cytoplasm] + 3 phosphate [cytoplasm] + 3 ADP [cytoplasm] + YLR043C [endoplasmic reticulum] | several | - | - | -
YLR043C_ERADL_sec_Sbh1p_Sss1p_Ssh1p_Cdc48p_Ubx2p_Ufd1p_Npl4p_complex: YLR043C_DSB_Survaliancecplx formation of misfoled protein_Yos9p_Hrd1p_Hrd3p | 8 Ubiquitin_for_Transfer [cytoplasm] + YLR043C_DSB_misf_G5 [endoplasmic reticulum] => 8 Ubiquitin [cytoplasm] + YLR043C_DSB_misf_G6 [cytoplasm] | several | - | - | -
YLR043C_COPII_ERGL_sec_Sec13p_Sec31p_Sec16p_Sed4p_Sec5p_Sec17p_complex: YLR043C_DSB_COPII_common_ERGLA_Sec12p_Sar1p_Sec23p_Sec24p_Erv29p COPII formation | YLR043C_DSB_COP_coated [endoplasmic reticulum] => YLR043C_DSB_COP_coated [cytoplasm] | several | - | - | -
YLR043C_COPII_ERGL_sec_Ypt1p_Uso1p_bug1p_Bet3p_Bet5p_Trs20p_Trs23p_Trs31p_Trs33p_complex: YLR043C_DSB_COPII_common_ERGLA_Ypt1p_Uso1p_bug1p_Bet3p_Bet5p_Trs20p_Trs23p_Trs31p_Trs33p COPII fusion | H2O [cytoplasm] + GTP [cytoplasm] + YLR043C_DSB_COP_coated [cytoplasm] => H+ [cytoplasm] + phosphate [cytoplasm] + GDP [cytoplasm] + YLR043C_DSB [Golgi] | several | - | - | -
YLR043C_transportFromGolgiToOthercompartment: YLR043C DSB mature transportFromGolgiToOthercompartment | YLR043C_DSB_mature [Golgi] => YLR043C_folding [Golgi membrane] | several | - | - | -
r_0552_2_complex_formation | YLR043C_folding [Golgi membrane] + 2 YLR109W_folding [cytoplasm] => r_0552_2_complex [cytoplasm] | several | - | - | -
r_0883_2_complex_formation | YLR043C_folding [Golgi membrane] + 2 YPR167C_folding [cytoplasm] => r_0883_2_complex [cytoplasm] | several | - | - | -
YLR047C_Post_translation_PSTA_sec_BIP_NEFS_complex | 17 H2O [cytoplasm] + 17 ATP [cytoplasm] + YLR047C_translocate_3 [cytoplasm] => 17 H+ [cytoplasm] + 17 phosphate [cytoplasm] + 17 ADP [cytoplasm] + YLR047C [endoplasmic reticulum] | several | - | - | -
YLR047C_ERADL_sec_Sbh1p_Sss1p_Ssh1p_Cdc48p_Ubx2p_Ufd1p_Npl4p_complex: YLR047C_M9_Survaliancecplx formation of misfoled protein_Yos9p_Hrd1p_Hrd3p | 8 Ubiquitin_for_Transfer [cytoplasm] + YLR047C_M9_misf_G5 [endoplasmic reticulum] => 8 Ubiquitin [cytoplasm] + YLR047C_M9_misf_G6 [cytoplasm] | several | - | - | -
YLR047C_ERAD7A_sec_Dsk2p_Rad23p_Png1p_Uba1p_complex: YLR047C M9 ERAD sec Dsk2p Rad23p Png1p Uba1p complex | YLR047C_M9_misf_G6 [cytoplasm] => 6 N-acetyl-alpha-D-glucosamine 1-phosphate [cytoplasm] + 21 D-mannose [endoplasmic reticulum] + YLR047C_misfolding [cytoplasm] | several | - | - | -
YLR047C_COPII_ERGL_sec_Sec13p_Sec31p_Sec16p_Sed4p_Sec5p_Sec17p_complex: YLR047C_M8_COPII_common_ERGLA_Sec12p_Sar1p_Sec23p_Sec24p_Erv29p COPII formation | YLR047C_M8_COP_coated [endoplasmic reticulum] => YLR047C_M8_COP_coated [cytoplasm] | several | - | - | -
YLR047C_COPII_ERGL_sec_Ypt1p_Uso1p_bug1p_Bet3p_Bet5p_Trs20p_Trs23p_Trs31p_Trs33p_complex: YLR047C_M8_COPII_common_ERGLA_Ypt1p_Uso1p_bug1p_Bet3p_Bet5p_Trs20p_Trs23p_Trs31p_Trs33p COPII fusion | H2O [cytoplasm] + GTP [cytoplasm] + YLR047C_M8_COP_coated [cytoplasm] => H+ [cytoplasm] + phosphate [cytoplasm] + GDP [cytoplasm] + YLR047C_M8 [Golgi] | several | - | - | -
YLR047C_CPYI_sec_Gga1p_Gga2p_Arf1p_Apl4p_Apl2p_Apm1p_Aps1p_Chc1p_Clc1p_Pep12p_Vps45p_Vps5p_Swa2p_complex: YLR047C M8 GNG G4 mature CPYI Gga1p Gga2p Arf1p Apl4p Apl2p Apm1p Aps1p Chc1p Clc1p Pep12p Vps45p Vps5p Swa2p | 4 H2O [cytoplasm] + 4 GTP [cytoplasm] + YLR047C_M8_GNG_G4_mature [Golgi] => 4 H+ [cytoplasm] + 4 phosphate [cytoplasm] + 4 GDP [cytoplasm] + YLR047C_M8_GNG_G4_mature_CPY_G1 [vacuole] | several | - | - | -
YLR047C_CPYII_sec_Vps4p_Vps27p_Apl6p_Aps3p_Apm3p_Apl5p_Vam3p_complex: YLR047C M8 GNG G4 mature CPYII Vps4p Vps27p Apl6p Aps3p Apm3p Apl5p Vam3p | H2O [cytoplasm] + ATP [cytoplasm] + YLR047C_M8_GNG_G4_mature_CPY_G1 [vacuole] => H+ [cytoplasm] + phosphate [cytoplasm] + ADP [cytoplasm] + YLR047C_folding [vacuole] | several | - | - | -
r_4275_1_fwd_complex_formation | YLR047C_folding [vacuole] => r_4275_1_fwd_complex [cytoplasm] | several | - | - | -
r_4275_1_rvs_complex_formation | YLR047C_folding [vacuole] => r_4275_1_rvs_complex [cytoplasm] | several | - | - | -
YLR056W_Post_translation_PSTA_sec_BIP_NEFS_complex | 9 H2O [cytoplasm] + 9 ATP [cytoplasm] + YLR056W_translocate_3 [cytoplasm] => 9 H+ [cytoplasm] + 9 phosphate [cytoplasm] + 9 ADP [cytoplasm] + YLR056W [endoplasmic reticulum] | several | - | - | -
YLR056W_ERADM_sec_Sbh1p_Sss1p_Ssh1p_Cdc48p_Ubx2p_Ufd1p_Npl4p_complex | 8 Ubiquitin_for_Transfer [cytoplasm] + YLR056W_misf_G5 [endoplasmic reticulum] => 8 Ubiquitin [cytoplasm] + YLR056W_misf_G6 [cytoplasm] | several | - | - | -
YLR056W_COPII_ERGL_sec_Sec13p_Sec31p_Sec16p_Sed4p_Sec5p_Sec17p_complex: YLR056W_COPII_common_ERGLA_Sec12p_Sar1p_Sec23p_Sec24p_Erv29p COPII formation | YLR056W_COP_coated [endoplasmic reticulum] => YLR056W_COP_coated [cytoplasm] | several | - | - | -
YLR056W_COPII_ERGL_sec_Ypt1p_Uso1p_bug1p_Bet3p_Bet5p_Trs20p_Trs23p_Trs31p_Trs33p_complex: YLR056W_COPII_common_ERGLA_Ypt1p_Uso1p_bug1p_Bet3p_Bet5p_Trs20p_Trs23p_Trs31p_Trs33p COPII fusion | H2O [cytoplasm] + GTP [cytoplasm] + YLR056W_COP_coated [cytoplasm] => H+ [cytoplasm] + phosphate [cytoplasm] + GDP [cytoplasm] + YLR056W [Golgi] | several | - | - | -
YLR056W_GLER_COPI_formation_sec_Arf1p_Gea1p_Gea2p_Rer1p_Erd2p_Cop1p_Sec26p_Sec27p_Sec21p_Ret2p_Sec28p_Ret3p_complex: YLR056W mature GLER COPI formation Arf1p Gea1p Gea2p Rer1p Erd2p Cop1p Sec26p Sec27p Sec21p Ret2p Sec28p Ret3p | 2 H2O [cytoplasm] + 2 GTP [cytoplasm] + YLR056W_mature [Golgi] => 2 H+ [cytoplasm] + 2 phosphate [cytoplasm] + 2 GDP [cytoplasm] + YLR056W_mature_COPI_G1 [cytoplasm] | several | - | - | -
YLR056W_GLER_COPI_uncoating_and_fission_sec_Rer1p_Ret2p_Cop1p_Sec27p_Sec21p_Bet1p_complex: YLR056W mature GLER COPI uncoating and fission Rer1p Ret2p Cop1p Sec27p Sec21p Bet1p | YLR056W_mature_COPI_G1 [cytoplasm] => YLR056W_mature [endoplasmic reticulum] | several | - | - | -
YLR056W_GLER3_Final_demand: YLR056W_mature_GLER3_final demand | YLR056W_mature [endoplasmic reticulum] => YLR056W_folding [endoplasmic reticulum membrane] | several | - | - | -
r_0242_complex_formation | YLR056W_folding [endoplasmic reticulum membrane] => r_0242_complex [cytoplasm] | several | - | - | -
YLR057W_co_translation_TC_sec_SPC_complex: YLR057W Signal peptidase | H2O [cytoplasm] + YLR057W_translocate_3 [cytoplasm] => YLR057W [endoplasmic reticulum] + YLR057W_sp [endoplasmic reticulum] | several | - | - | -
YLR057W_export_sp_to_c: YLR057W_export sp to cytosol | YLR057W_sp [endoplasmic reticulum] => YLR057W_sp [cytoplasm] | several | - | - | -
YLR057W_ERADL_sec_Sbh1p_Sss1p_Ssh1p_Cdc48p_Ubx2p_Ufd1p_Npl4p_complex: YLR057W_DSB_M9_Survaliancecplx formation of misfoled protein_Yos9p_Hrd1p_Hrd3p | 8 Ubiquitin_for_Transfer [cytoplasm] + YLR057W_DSB_M9_misf_G5 [endoplasmic reticulum] => 8 Ubiquitin [cytoplasm] + YLR057W_DSB_M9_misf_G6 [cytoplasm] | several | - | - | -
YLR057W_ERAD7A_sec_Dsk2p_Rad23p_Png1p_Uba1p_complex: YLR057W DSB M9 ERAD sec Dsk2p Rad23p Png1p Uba1p complex | YLR057W_DSB_M9_misf_G6 [cytoplasm] => 2 N-acetyl-alpha-D-glucosamine 1-phosphate [cytoplasm] + 7 D-mannose [endoplasmic reticulum] + YLR057W_misfolding [cytoplasm] | several | - | - | -
YLR057W_COPII_ERGL_sec_Sec13p_Sec31p_Sec16p_Sed4p_Sec5p_Sec17p_complex: YLR057W_DSB_M8_COPII_common_ERGLA_Sec12p_Sar1p_Sec23p_Sec24p_Erv29p COPII formation | YLR057W_DSB_M8_COP_coated [endoplasmic reticulum] => YLR057W_DSB_M8_COP_coated [cytoplasm] | several | - | - | -
YLR057W_COPII_ERGL_sec_Ypt1p_Uso1p_bug1p_Bet3p_Bet5p_Trs20p_Trs23p_Trs31p_Trs33p_complex: YLR057W_DSB_M8_COPII_common_ERGLA_Ypt1p_Uso1p_bug1p_Bet3p_Bet5p_Trs20p_Trs23p_Trs31p_Trs33p COPII fusion | H2O [cytoplasm] + GTP [cytoplasm] + YLR057W_DSB_M8_COP_coated [cytoplasm] => H+ [cytoplasm] + phosphate [cytoplasm] + GDP [cytoplasm] + YLR057W_DSB_M8 [Golgi] | several | - | - | -
YLR057W_transportFromGolgiToOthercompartment: YLR057W DSB M8 GNG G4 mature transportFromGolgiToOthercompartment | YLR057W_DSB_M8_GNG_G4_mature [Golgi] => YLR057W_folding [Golgi membrane] | several | - | - | -
r_4271_2_fwd_complex_formation | YLR057W_folding [Golgi membrane] => r_4271_2_fwd_complex [cytoplasm] | several | - | - | -
r_4271_2_rvs_complex_formation | YLR057W_folding [Golgi membrane] => r_4271_2_rvs_complex [cytoplasm] | several | - | - | -
r_4272_2_fwd_complex_formation | YLR057W_folding [Golgi membrane] => r_4272_2_fwd_complex [cytoplasm] | several | - | - | -
r_4272_2_rvs_complex_formation | YLR057W_folding [Golgi membrane] => r_4272_2_rvs_complex [cytoplasm] | several | - | - | -
YLR081W_Post_translation_PSTA_sec_BIP_NEFS_complex | 14 H2O [cytoplasm] + 14 ATP [cytoplasm] + YLR081W_translocate_3 [cytoplasm] => 14 H+ [cytoplasm] + 14 phosphate [cytoplasm] + 14 ADP [cytoplasm] + YLR081W [endoplasmic reticulum] | several | - | - | -
YLR081W_ERADL_sec_Sbh1p_Sss1p_Ssh1p_Cdc48p_Ubx2p_Ufd1p_Npl4p_complex: YLR081W_Survaliancecplx formation of misfoled protein_Yos9p_Hrd1p_Hrd3p | 8 Ubiquitin_for_Transfer [cytoplasm] + YLR081W_misf_G5 [endoplasmic reticulum] => 8 Ubiquitin [cytoplasm] + YLR081W_misf_G6 [cytoplasm] | several | - | - | -
YLR081W_COPII_ERGL_sec_Sec13p_Sec31p_Sec16p_Sed4p_Sec5p_Sec17p_complex: YLR081W_COPII_common_ERGLA_Sec12p_Sar1p_Sec23p_Sec24p_Erv29p COPII formation | YLR081W_COP_coated [endoplasmic reticulum] => YLR081W_COP_coated [cytoplasm] | several | - | - | -
YLR081W_COPII_ERGL_sec_Ypt1p_Uso1p_bug1p_Bet3p_Bet5p_Trs20p_Trs23p_Trs31p_Trs33p_complex: YLR081W_COPII_common_ERGLA_Ypt1p_Uso1p_bug1p_Bet3p_Bet5p_Trs20p_Trs23p_Trs31p_Trs33p COPII fusion | H2O [cytoplasm] + GTP [cytoplasm] + YLR081W_COP_coated [cytoplasm] => H+ [cytoplasm] + phosphate [cytoplasm] + GDP [cytoplasm] + YLR081W [Golgi] | several | - | - | -
YLR081W_LDSV_sec_Arf1p_Sec3p_Sec5p_Sec6p_Sec8p_Sec10p_Sec15p_Exo70p_Exo84p_Sec4p_Chc1p_Clc1p_complex: YLR081W mature LDSV Arf1p Sec3p Sec5p Sec6p Sec8p Sec10p Sec15p Exo70p Exo84p Sec4p Chc1p Clc1p | H2O [cytoplasm] + GTP [cytoplasm] + YLR081W_mature [Golgi] => H+ [cytoplasm] + phosphate [cytoplasm] + GDP [cytoplasm] + YLR081W_folding [cell envelope] | several | - | - | -
r_1135_4_complex_formation | YLR081W_folding [cell envelope] => r_1135_4_complex [cytoplasm] | several | - | - | -
r_1166_16_complex_formation | YLR081W_folding [cell envelope] => r_1166_16_complex [cytoplasm] | several | - | - | -
YLR089C_importing_m: Importing YLR089C into m | YLR089C_peptide [cytoplasm] => YLR089C_peptide [mitochondrion] | several | - | - | -
YLR089C_subunit_export_m: export YLR089C subunit from m | YLR089C_subunit [mitochondrion] => YLR089C_subunit [cytoplasm] | several | - | - | -
YLR092W_Post_translation_PSTA_sec_BIP_NEFS_complex | 22 H2O [cytoplasm] + 22 ATP [cytoplasm] + YLR092W_translocate_3 [cytoplasm] => 22 H+ [cytoplasm] + 22 phosphate [cytoplasm] + 22 ADP [cytoplasm] + YLR092W [endoplasmic reticulum] | several | - | - | -
YLR092W_ERADL_sec_Sbh1p_Sss1p_Ssh1p_Cdc48p_Ubx2p_Ufd1p_Npl4p_complex: YLR092W_Survaliancecplx formation of misfoled protein_Yos9p_Hrd1p_Hrd3p | 8 Ubiquitin_for_Transfer [cytoplasm] + YLR092W_misf_G5 [endoplasmic reticulum] => 8 Ubiquitin [cytoplasm] + YLR092W_misf_G6 [cytoplasm] | several | - | - | -
YLR092W_COPII_ERGL_sec_Sec13p_Sec31p_Sec16p_Sed4p_Sec5p_Sec17p_complex: YLR092W_COPII_common_ERGLA_Sec12p_Sar1p_Sec23p_Sec24p_Erv29p COPII formation | YLR092W_COP_coated [endoplasmic reticulum] => YLR092W_COP_coated [cytoplasm] | several | - | - | -
YLR092W_COPII_ERGL_sec_Ypt1p_Uso1p_bug1p_Bet3p_Bet5p_Trs20p_Trs23p_Trs31p_Trs33p_complex: YLR092W_COPII_common_ERGLA_Ypt1p_Uso1p_bug1p_Bet3p_Bet5p_Trs20p_Trs23p_Trs31p_Trs33p COPII fusion | H2O [cytoplasm] + GTP [cytoplasm] + YLR092W_COP_coated [cytoplasm] => H+ [cytoplasm] + phosphate [cytoplasm] + GDP [cytoplasm] + YLR092W [Golgi] | several | - | - | -
YLR092W_LDSV_sec_Arf1p_Sec3p_Sec5p_Sec6p_Sec8p_Sec10p_Sec15p_Exo70p_Exo84p_Sec4p_Chc1p_Clc1p_complex: YLR092W mature LDSV Arf1p Sec3p Sec5p Sec6p Sec8p Sec10p Sec15p Exo70p Exo84p Sec4p Chc1p Clc1p | H2O [cytoplasm] + GTP [cytoplasm] + YLR092W_mature [Golgi] => H+ [cytoplasm] + phosphate [cytoplasm] + GDP [cytoplasm] + YLR092W_folding [cell envelope] | several | - | - | -
r_1266_2_complex_formation | YLR092W_folding [cell envelope] => r_1266_2_complex [cytoplasm] | several | - | - | -
YLR100W_Post_translation_PSTA_sec_BIP_NEFS_complex | 9 H2O [cytoplasm] + 9 ATP [cytoplasm] + YLR100W_translocate_3 [cytoplasm] => 9 H+ [cytoplasm] + 9 phosphate [cytoplasm] + 9 ADP [cytoplasm] + YLR100W [endoplasmic reticulum] | several | - | - | -
YLR100W_ERADL_sec_Sbh1p_Sss1p_Ssh1p_Cdc48p_Ubx2p_Ufd1p_Npl4p_complex: YLR100W_Survaliancecplx formation of misfoled protein_Yos9p_Hrd1p_Hrd3p | 8 Ubiquitin_for_Transfer [cytoplasm] + YLR100W_misf_G5 [endoplasmic reticulum] => 8 Ubiquitin [cytoplasm] + YLR100W_misf_G6 [cytoplasm] | several | - | - | -
YLR100W_COPII_ERGL_sec_Sec13p_Sec31p_Sec16p_Sed4p_Sec5p_Sec17p_complex: YLR100W_COPII_common_ERGLA_Sec12p_Sar1p_Sec23p_Sec24p_Erv29p COPII formation | YLR100W_COP_coated [endoplasmic reticulum] => YLR100W_COP_coated [cytoplasm] | several | - | - | -
YLR100W_COPII_ERGL_sec_Ypt1p_Uso1p_bug1p_Bet3p_Bet5p_Trs20p_Trs23p_Trs31p_Trs33p_complex: YLR100W_COPII_common_ERGLA_Ypt1p_Uso1p_bug1p_Bet3p_Bet5p_Trs20p_Trs23p_Trs31p_Trs33p COPII fusion | H2O [cytoplasm] + GTP [cytoplasm] + YLR100W_COP_coated [cytoplasm] => H+ [cytoplasm] + phosphate [cytoplasm] + GDP [cytoplasm] + YLR100W [Golgi] | several | - | - | -
YLR100W_GLER_COPI_formation_sec_Arf1p_Gea1p_Gea2p_Rer1p_Erd2p_Cop1p_Sec26p_Sec27p_Sec21p_Ret2p_Sec28p_Ret3p_complex: YLR100W mature GLER COPI formation Arf1p Gea1p Gea2p Rer1p Erd2p Cop1p Sec26p Sec27p Sec21p Ret2p Sec28p Ret3p | 2 H2O [cytoplasm] + 2 GTP [cytoplasm] + YLR100W_mature [Golgi] => 2 H+ [cytoplasm] + 2 phosphate [cytoplasm] + 2 GDP [cytoplasm] + YLR100W_mature_COPI_G1 [cytoplasm] | several | - | - | -
YLR100W_GLER_COPI_uncoating_and_fission_sec_Rer1p_Ret2p_Cop1p_Sec27p_Sec21p_Bet1p_complex: YLR100W mature GLER COPI uncoating and fission Rer1p Ret2p Cop1p Sec27p Sec21p Bet1p | YLR100W_mature_COPI_G1 [cytoplasm] => YLR100W_mature [endoplasmic reticulum] | several | - | - | -
YLR100W_GLER3_Final_demand: YLR100W_mature_GLER3_final demand | YLR100W_mature [endoplasmic reticulum] => YLR100W_folding [endoplasmic reticulum membrane] | several | - | - | -
r_0236_complex_formation | YLR100W_folding [endoplasmic reticulum membrane] => r_0236_complex [cytoplasm] | several | - | - | -
r_0237_complex_formation | YLR100W_folding [endoplasmic reticulum membrane] => r_0237_complex [cytoplasm] | several | - | - | -
YLR109W_Post_translation_PSTA_sec_BIP_NEFS_complex | 4 H2O [cytoplasm] + 4 ATP [cytoplasm] + YLR109W_translocate_3 [cytoplasm] => 4 H+ [cytoplasm] + 4 phosphate [cytoplasm] + 4 ADP [cytoplasm] + YLR109W [endoplasmic reticulum] | several | - | - | -
YLR109W_ERADL_sec_Sbh1p_Sss1p_Ssh1p_Cdc48p_Ubx2p_Ufd1p_Npl4p_complex: YLR109W_DSB_Survaliancecplx formation of misfoled protein_Yos9p_Hrd1p_Hrd3p | 8 Ubiquitin_for_Transfer [cytoplasm] + YLR109W_DSB_misf_G5 [endoplasmic reticulum] => 8 Ubiquitin [cytoplasm] + YLR109W_DSB_misf_G6 [cytoplasm] | several | - | - | -
YLR109W_COPII_ERGL_sec_Sec13p_Sec31p_Sec16p_Sed4p_Sec5p_Sec17p_complex: YLR109W_DSB_COPII_common_ERGLA_Sec12p_Sar1p_Sec23p_Sec24p_Erv29p COPII formation | YLR109W_DSB_COP_coated [endoplasmic reticulum] => YLR109W_DSB_COP_coated [cytoplasm] | several | - | - | -
YLR109W_COPII_ERGL_sec_Ypt1p_Uso1p_bug1p_Bet3p_Bet5p_Trs20p_Trs23p_Trs31p_Trs33p_complex: YLR109W_DSB_COPII_common_ERGLA_Ypt1p_Uso1p_bug1p_Bet3p_Bet5p_Trs20p_Trs23p_Trs31p_Trs33p COPII fusion | H2O [cytoplasm] + GTP [cytoplasm] + YLR109W_DSB_COP_coated [cytoplasm] => H+ [cytoplasm] + phosphate [cytoplasm] + GDP [cytoplasm] + YLR109W_DSB [Golgi] | several | - | - | -
YLR109W_transportFromGolgiToOthercompartment: YLR109W DSB mature transportFromGolgiToOthercompartment | YLR109W_DSB_mature [Golgi] => YLR109W_folding [cytoplasm] | several | - | - | -
YLR130C_co_translation_TC_sec_SPC_complex: YLR130C Signal peptidase | H2O [cytoplasm] + YLR130C_translocate_3 [cytoplasm] => YLR130C [endoplasmic reticulum] + YLR130C_sp [endoplasmic reticulum] | several | - | - | -
YLR130C_export_sp_to_c: YLR130C_export sp to cytosol | YLR130C_sp [endoplasmic reticulum] => YLR130C_sp [cytoplasm] | several | - | - | -
YLR130C_ERADL_sec_Sbh1p_Sss1p_Ssh1p_Cdc48p_Ubx2p_Ufd1p_Npl4p_complex: YLR130C_Survaliancecplx formation of misfoled protein_Yos9p_Hrd1p_Hrd3p | 8 Ubiquitin_for_Transfer [cytoplasm] + YLR130C_misf_G5 [endoplasmic reticulum] => 8 Ubiquitin [cytoplasm] + YLR130C_misf_G6 [cytoplasm] | several | - | - | -
YLR130C_COPII_ERGL_sec_Sec13p_Sec31p_Sec16p_Sed4p_Sec5p_Sec17p_complex: YLR130C_COPII_common_ERGLA_Sec12p_Sar1p_Sec23p_Sec24p_Erv29p COPII formation | YLR130C_COP_coated [endoplasmic reticulum] => YLR130C_COP_coated [cytoplasm] | several | - | - | -
YLR130C_COPII_ERGL_sec_Ypt1p_Uso1p_bug1p_Bet3p_Bet5p_Trs20p_Trs23p_Trs31p_Trs33p_complex: YLR130C_COPII_common_ERGLA_Ypt1p_Uso1p_bug1p_Bet3p_Bet5p_Trs20p_Trs23p_Trs31p_Trs33p COPII fusion | H2O [cytoplasm] + GTP [cytoplasm] + YLR130C_COP_coated [cytoplasm] => H+ [cytoplasm] + phosphate [cytoplasm] + GDP [cytoplasm] + YLR130C [Golgi] | several | - | - | -
YLR130C_LDSV_sec_Arf1p_Sec3p_Sec5p_Sec6p_Sec8p_Sec10p_Sec15p_Exo70p_Exo84p_Sec4p_Chc1p_Clc1p_complex: YLR130C mature LDSV Arf1p Sec3p Sec5p Sec6p Sec8p Sec10p Sec15p Exo70p Exo84p Sec4p Chc1p Clc1p | H2O [cytoplasm] + GTP [cytoplasm] + YLR130C_mature [Golgi] => H+ [cytoplasm] + phosphate [cytoplasm] + GDP [cytoplasm] + YLR130C_folding [cell envelope] | several | - | - | -
r_4591_2_fwd_complex_formation | YLR130C_folding [cell envelope] => r_4591_2_fwd_complex [cytoplasm] | several | - | - | -
r_4591_2_rvs_complex_formation | YLR130C_folding [cell envelope] => r_4591_2_rvs_complex [cytoplasm] | several | - | - | -
YLR138W_Post_translation_PSTA_sec_BIP_NEFS_complex | 25 H2O [cytoplasm] + 25 ATP [cytoplasm] + YLR138W_translocate_3 [cytoplasm] => 25 H+ [cytoplasm] + 25 phosphate [cytoplasm] + 25 ADP [cytoplasm] + YLR138W [endoplasmic reticulum] | several | - | - | -
YLR138W_ERADL_sec_Sbh1p_Sss1p_Ssh1p_Cdc48p_Ubx2p_Ufd1p_Npl4p_complex: YLR138W_Survaliancecplx formation of misfoled protein_Yos9p_Hrd1p_Hrd3p | 8 Ubiquitin_for_Transfer [cytoplasm] + YLR138W_misf_G5 [endoplasmic reticulum] => 8 Ubiquitin [cytoplasm] + YLR138W_misf_G6 [cytoplasm] | several | - | - | -
YLR138W_COPII_ERGL_sec_Sec13p_Sec31p_Sec16p_Sed4p_Sec5p_Sec17p_complex: YLR138W_COPII_common_ERGLA_Sec12p_Sar1p_Sec23p_Sec24p_Erv29p COPII formation | YLR138W_COP_coated [endoplasmic reticulum] => YLR138W_COP_coated [cytoplasm] | several | - | - | -
YLR138W_COPII_ERGL_sec_Ypt1p_Uso1p_bug1p_Bet3p_Bet5p_Trs20p_Trs23p_Trs31p_Trs33p_complex: YLR138W_COPII_common_ERGLA_Ypt1p_Uso1p_bug1p_Bet3p_Bet5p_Trs20p_Trs23p_Trs31p_Trs33p COPII fusion | H2O [cytoplasm] + GTP [cytoplasm] + YLR138W_COP_coated [cytoplasm] => H+ [cytoplasm] + phosphate [cytoplasm] + GDP [cytoplasm] + YLR138W [Golgi] | several | - | - | -
YLR138W_LDSV_sec_Arf1p_Sec3p_Sec5p_Sec6p_Sec8p_Sec10p_Sec15p_Exo70p_Exo84p_Sec4p_Chc1p_Clc1p_complex: YLR138W mature LDSV Arf1p Sec3p Sec5p Sec6p Sec8p Sec10p Sec15p Exo70p Exo84p Sec4p Chc1p Clc1p | H2O [cytoplasm] + GTP [cytoplasm] + YLR138W_mature [Golgi] => H+ [cytoplasm] + phosphate [cytoplasm] + GDP [cytoplasm] + YLR138W_folding [cell envelope] | several | - | - | -
r_1258_2_fwd_complex_formation | 2 YLR138W_folding [cell envelope] => r_1258_2_fwd_complex [cytoplasm] | several | - | - | -
r_1258_2_rvs_complex_formation | 2 YLR138W_folding [cell envelope] => r_1258_2_rvs_complex [cytoplasm] | several | - | - | -
YLR142W_importing_m: Importing YLR142W into m | YLR142W_peptide [cytoplasm] => YLR142W_peptide [mitochondrion] | several | - | - | -
YLR142W_subunit_export_m: export YLR142W subunit from m | YLR142W_subunit [mitochondrion] => YLR142W_subunit [cytoplasm] | several | - | - | -
YLR151C_importing_p: Importing YLR151C into p | YLR151C_peptide [cytoplasm] => YLR151C_peptide [peroxisome] | several | - | - | -
YLR151C_subunit_export_p: export YLR151C subunit from p | YLR151C_subunit [peroxisome] => YLR151C_subunit [cytoplasm] | several | - | - | -
YLR155C_co_translation_TC_sec_SPC_complex: YLR155C Signal peptidase | H2O [cytoplasm] + YLR155C_translocate_3 [cytoplasm] => YLR155C [endoplasmic reticulum] + YLR155C_sp [endoplasmic reticulum] | several | - | - | -
YLR155C_export_sp_to_c: YLR155C_export sp to cytosol | YLR155C_sp [endoplasmic reticulum] => YLR155C_sp [cytoplasm] | several | - | - | -
YLR155C_ERADL_sec_Sbh1p_Sss1p_Ssh1p_Cdc48p_Ubx2p_Ufd1p_Npl4p_complex: YLR155C_M9_Survaliancecplx formation of misfoled protein_Yos9p_Hrd1p_Hrd3p | 8 Ubiquitin_for_Transfer [cytoplasm] + YLR155C_M9_misf_G5 [endoplasmic reticulum] => 8 Ubiquitin [cytoplasm] + YLR155C_M9_misf_G6 [cytoplasm] | several | - | - | -
YLR155C_ERAD7A_sec_Dsk2p_Rad23p_Png1p_Uba1p_complex: YLR155C M9 ERAD sec Dsk2p Rad23p Png1p Uba1p complex | YLR155C_M9_misf_G6 [cytoplasm] => 6 N-acetyl-alpha-D-glucosamine 1-phosphate [cytoplasm] + 21 D-mannose [endoplasmic reticulum] + YLR155C_misfolding [cytoplasm] | several | - | - | -
YLR155C_COPII_ERGL_sec_Sec13p_Sec31p_Sec16p_Sed4p_Sec5p_Sec17p_complex: YLR155C_M8_COPII_common_ERGLA_Sec12p_Sar1p_Sec23p_Sec24p_Erv29p COPII formation | YLR155C_M8_COP_coated [endoplasmic reticulum] => YLR155C_M8_COP_coated [cytoplasm] | several | - | - | -
YLR155C_COPII_ERGL_sec_Ypt1p_Uso1p_bug1p_Bet3p_Bet5p_Trs20p_Trs23p_Trs31p_Trs33p_complex: YLR155C_M8_COPII_common_ERGLA_Ypt1p_Uso1p_bug1p_Bet3p_Bet5p_Trs20p_Trs23p_Trs31p_Trs33p COPII fusion | H2O [cytoplasm] + GTP [cytoplasm] + YLR155C_M8_COP_coated [cytoplasm] => H+ [cytoplasm] + phosphate [cytoplasm] + GDP [cytoplasm] + YLR155C_M8 [Golgi] | several | - | - | -
YLR155C_HDSVI_sec_Arf1p_Pep12p_Swa2p_Chc1p_Clc1p_Apl4p_Apl2p_Apm1p_Aps1p_complex: YLR155C M8 GNG G4 mature HDSVI Arf1p Pep12p Swa2p Chc1p Clc1p Apl4p Apl2p Apm1p Aps1p | H2O [cytoplasm] + GTP [cytoplasm] + YLR155C_M8_GNG_G4_mature [Golgi] => H+ [cytoplasm] + phosphate [cytoplasm] + GDP [cytoplasm] + YLR155C_M8_GNG_G4_mature [cell envelope] | several | - | - | -
YLR155C_HDSVII_sec_Vps1p_Chc1p_Clc1p_complex: YLR155C M8 GNG G4 mature HDSVII Vps1p Chc1p Clc1p | H2O [cytoplasm] + GTP [cytoplasm] + YLR155C_M8_GNG_G4_mature [cell envelope] => H+ [cytoplasm] + phosphate [cytoplasm] + GDP [cytoplasm] + YLR155C_folding [extracellular] | several | - | - | -
r_0680_1_complex_formation | YLR155C_folding [extracellular] => r_0680_1_complex [cytoplasm] | several | - | - | -
YLR157C_co_translation_TC_sec_SPC_complex: YLR157C Signal peptidase | H2O [cytoplasm] + YLR157C_translocate_3 [cytoplasm] => YLR157C [endoplasmic reticulum] + YLR157C_sp [endoplasmic reticulum] | several | - | - | -
YLR157C_export_sp_to_c: YLR157C_export sp to cytosol | YLR157C_sp [endoplasmic reticulum] => YLR157C_sp [cytoplasm] | several | - | - | -
YLR157C_ERADL_sec_Sbh1p_Sss1p_Ssh1p_Cdc48p_Ubx2p_Ufd1p_Npl4p_complex: YLR157C_M9_Survaliancecplx formation of misfoled protein_Yos9p_Hrd1p_Hrd3p | 8 Ubiquitin_for_Transfer [cytoplasm] + YLR157C_M9_misf_G5 [endoplasmic reticulum] => 8 Ubiquitin [cytoplasm] + YLR157C_M9_misf_G6 [cytoplasm] | several | - | - | -
YLR157C_ERAD7A_sec_Dsk2p_Rad23p_Png1p_Uba1p_complex: YLR157C M9 ERAD sec Dsk2p Rad23p Png1p Uba1p complex | YLR157C_M9_misf_G6 [cytoplasm] => 6 N-acetyl-alpha-D-glucosamine 1-phosphate [cytoplasm] + 21 D-mannose [endoplasmic reticulum] + YLR157C_misfolding [cytoplasm] | several | - | - | -
YLR157C_COPII_ERGL_sec_Sec13p_Sec31p_Sec16p_Sed4p_Sec5p_Sec17p_complex: YLR157C_M8_COPII_common_ERGLA_Sec12p_Sar1p_Sec23p_Sec24p_Erv29p COPII formation | YLR157C_M8_COP_coated [endoplasmic reticulum] => YLR157C_M8_COP_coated [cytoplasm] | several | - | - | -
YLR157C_COPII_ERGL_sec_Ypt1p_Uso1p_bug1p_Bet3p_Bet5p_Trs20p_Trs23p_Trs31p_Trs33p_complex: YLR157C_M8_COPII_common_ERGLA_Ypt1p_Uso1p_bug1p_Bet3p_Bet5p_Trs20p_Trs23p_Trs31p_Trs33p COPII fusion | H2O [cytoplasm] + GTP [cytoplasm] + YLR157C_M8_COP_coated [cytoplasm] => H+ [cytoplasm] + phosphate [cytoplasm] + GDP [cytoplasm] + YLR157C_M8 [Golgi] | several | - | - | -
YLR157C_HDSVI_sec_Arf1p_Pep12p_Swa2p_Chc1p_Clc1p_Apl4p_Apl2p_Apm1p_Aps1p_complex: YLR157C M8 GNG G4 mature HDSVI Arf1p Pep12p Swa2p Chc1p Clc1p Apl4p Apl2p Apm1p Aps1p | H2O [cytoplasm] + GTP [cytoplasm] + YLR157C_M8_GNG_G4_mature [Golgi] => H+ [cytoplasm] + phosphate [cytoplasm] + GDP [cytoplasm] + YLR157C_M8_GNG_G4_mature [cell envelope] | several | - | - | -
YLR157C_HDSVII_sec_Vps1p_Chc1p_Clc1p_complex: YLR157C M8 GNG G4 mature HDSVII Vps1p Chc1p Clc1p | H2O [cytoplasm] + GTP [cytoplasm] + YLR157C_M8_GNG_G4_mature [cell envelope] => H+ [cytoplasm] + phosphate [cytoplasm] + GDP [cytoplasm] + YLR157C_folding [extracellular] | several | - | - | -
r_0680_2_complex_formation | YLR157C_folding [extracellular] => r_0680_2_complex [cytoplasm] | several | - | - | -
YLR158C_co_translation_TC_sec_SPC_complex: YLR158C Signal peptidase | H2O [cytoplasm] + YLR158C_translocate_3 [cytoplasm] => YLR158C [endoplasmic reticulum] + YLR158C_sp [endoplasmic reticulum] | several | - | - | -
YLR158C_export_sp_to_c: YLR158C_export sp to cytosol | YLR158C_sp [endoplasmic reticulum] => YLR158C_sp [cytoplasm] | several | - | - | -
YLR158C_ERADL_sec_Sbh1p_Sss1p_Ssh1p_Cdc48p_Ubx2p_Ufd1p_Npl4p_complex: YLR158C_M9_Survaliancecplx formation of misfoled protein_Yos9p_Hrd1p_Hrd3p | 8 Ubiquitin_for_Transfer [cytoplasm] + YLR158C_M9_misf_G5 [endoplasmic reticulum] => 8 Ubiquitin [cytoplasm] + YLR158C_M9_misf_G6 [cytoplasm] | several | - | - | -
YLR158C_ERAD7A_sec_Dsk2p_Rad23p_Png1p_Uba1p_complex: YLR158C M9 ERAD sec Dsk2p Rad23p Png1p Uba1p complex | YLR158C_M9_misf_G6 [cytoplasm] => 6 N-acetyl-alpha-D-glucosamine 1-phosphate [cytoplasm] + 21 D-mannose [endoplasmic reticulum] + YLR158C_misfolding [cytoplasm] | several | - | - | -
YLR158C_COPII_ERGL_sec_Sec13p_Sec31p_Sec16p_Sed4p_Sec5p_Sec17p_complex: YLR158C_M8_COPII_common_ERGLA_Sec12p_Sar1p_Sec23p_Sec24p_Erv29p COPII formation | YLR158C_M8_COP_coated [endoplasmic reticulum] => YLR158C_M8_COP_coated [cytoplasm] | several | - | - | -
YLR158C_COPII_ERGL_sec_Ypt1p_Uso1p_bug1p_Bet3p_Bet5p_Trs20p_Trs23p_Trs31p_Trs33p_complex: YLR158C_M8_COPII_common_ERGLA_Ypt1p_Uso1p_bug1p_Bet3p_Bet5p_Trs20p_Trs23p_Trs31p_Trs33p COPII fusion | H2O [cytoplasm] + GTP [cytoplasm] + YLR158C_M8_COP_coated [cytoplasm] => H+ [cytoplasm] + phosphate [cytoplasm] + GDP [cytoplasm] + YLR158C_M8 [Golgi] | several | - | - | -
YLR158C_HDSVI_sec_Arf1p_Pep12p_Swa2p_Chc1p_Clc1p_Apl4p_Apl2p_Apm1p_Aps1p_complex: YLR158C M8 GNG G4 mature HDSVI Arf1p Pep12p Swa2p Chc1p Clc1p Apl4p Apl2p Apm1p Aps1p | H2O [cytoplasm] + GTP [cytoplasm] + YLR158C_M8_GNG_G4_mature [Golgi] => H+ [cytoplasm] + phosphate [cytoplasm] + GDP [cytoplasm] + YLR158C_M8_GNG_G4_mature [cell envelope] | several | - | - | -
YLR158C_HDSVII_sec_Vps1p_Chc1p_Clc1p_complex: YLR158C M8 GNG G4 mature HDSVII Vps1p Chc1p Clc1p | H2O [cytoplasm] + GTP [cytoplasm] + YLR158C_M8_GNG_G4_mature [cell envelope] => H+ [cytoplasm] + phosphate [cytoplasm] + GDP [cytoplasm] + YLR158C_folding [extracellular] | several | - | - | -
r_0680_3_complex_formation | YLR158C_folding [extracellular] => r_0680_3_complex [cytoplasm] | several | - | - | -
YLR160C_co_translation_TC_sec_SPC_complex: YLR160C Signal peptidase | H2O [cytoplasm] + YLR160C_translocate_3 [cytoplasm] => YLR160C [endoplasmic reticulum] + YLR160C_sp [endoplasmic reticulum] | several | - | - | -
YLR160C_export_sp_to_c: YLR160C_export sp to cytosol | YLR160C_sp [endoplasmic reticulum] => YLR160C_sp [cytoplasm] | several | - | - | -
YLR160C_ERADL_sec_Sbh1p_Sss1p_Ssh1p_Cdc48p_Ubx2p_Ufd1p_Npl4p_complex: YLR160C_M9_Survaliancecplx formation of misfoled protein_Yos9p_Hrd1p_Hrd3p | 8 Ubiquitin_for_Transfer [cytoplasm] + YLR160C_M9_misf_G5 [endoplasmic reticulum] => 8 Ubiquitin [cytoplasm] + YLR160C_M9_misf_G6 [cytoplasm] | several | - | - | -
YLR160C_ERAD7A_sec_Dsk2p_Rad23p_Png1p_Uba1p_complex: YLR160C M9 ERAD sec Dsk2p Rad23p Png1p Uba1p complex | YLR160C_M9_misf_G6 [cytoplasm] => 6 N-acetyl-alpha-D-glucosamine 1-phosphate [cytoplasm] + 21 D-mannose [endoplasmic reticulum] + YLR160C_misfolding [cytoplasm] | several | - | - | -
YLR160C_COPII_ERGL_sec_Sec13p_Sec31p_Sec16p_Sed4p_Sec5p_Sec17p_complex: YLR160C_M8_COPII_common_ERGLA_Sec12p_Sar1p_Sec23p_Sec24p_Erv29p COPII formation | YLR160C_M8_COP_coated [endoplasmic reticulum] => YLR160C_M8_COP_coated [cytoplasm] | several | - | - | -
YLR160C_COPII_ERGL_sec_Ypt1p_Uso1p_bug1p_Bet3p_Bet5p_Trs20p_Trs23p_Trs31p_Trs33p_complex: YLR160C_M8_COPII_common_ERGLA_Ypt1p_Uso1p_bug1p_Bet3p_Bet5p_Trs20p_Trs23p_Trs31p_Trs33p COPII fusion | H2O [cytoplasm] + GTP [cytoplasm] + YLR160C_M8_COP_coated [cytoplasm] => H+ [cytoplasm] + phosphate [cytoplasm] + GDP [cytoplasm] + YLR160C_M8 [Golgi] | several | - | - | -
YLR160C_HDSVI_sec_Arf1p_Pep12p_Swa2p_Chc1p_Clc1p_Apl4p_Apl2p_Apm1p_Aps1p_complex: YLR160C M8 GNG G4 mature HDSVI Arf1p Pep12p Swa2p Chc1p Clc1p Apl4p Apl2p Apm1p Aps1p | H2O [cytoplasm] + GTP [cytoplasm] + YLR160C_M8_GNG_G4_mature [Golgi] => H+ [cytoplasm] + phosphate [cytoplasm] + GDP [cytoplasm] + YLR160C_M8_GNG_G4_mature [cell envelope] | several | - | - | -
YLR160C_HDSVII_sec_Vps1p_Chc1p_Clc1p_complex: YLR160C M8 GNG G4 mature HDSVII Vps1p Chc1p Clc1p | H2O [cytoplasm] + GTP [cytoplasm] + YLR160C_M8_GNG_G4_mature [cell envelope] => H+ [cytoplasm] + phosphate [cytoplasm] + GDP [cytoplasm] + YLR160C_folding [extracellular] | several | - | - | -
r_0680_4_complex_formation | YLR160C_folding [extracellular] => r_0680_4_complex [cytoplasm] | several | - | - | -
YLR164W_importing_m: Importing YLR164W into m | YLR164W_peptide [cytoplasm] => YLR164W_peptide [mitochondrion] | several | - | - | -
YLR164W_subunit_export_m: export YLR164W subunit from m | YLR164W_subunit [mitochondrion] => YLR164W_subunit [cytoplasm] | several | - | - | -
YLR201C_importing_m: Importing YLR201C into m | YLR201C_peptide [cytoplasm] => YLR201C_peptide [mitochondrion] | several | - | - | -
YLR201C_subunit_export_m: export YLR201C subunit from m | YLR201C_subunit [mitochondrion] => YLR201C_subunit [cytoplasm] | several | - | - | -
YLR214W_co_translation_TC_sec_SPC_complex: YLR214W Signal peptidase | H2O [cytoplasm] + YLR214W_translocate_3 [cytoplasm] => YLR214W [endoplasmic reticulum] + YLR214W_sp [endoplasmic reticulum] | several | - | - | -
YLR214W_export_sp_to_c: YLR214W_export sp to cytosol | YLR214W_sp [endoplasmic reticulum] => YLR214W_sp [cytoplasm] | several | - | - | -
YLR214W_ERADL_sec_Sbh1p_Sss1p_Ssh1p_Cdc48p_Ubx2p_Ufd1p_Npl4p_complex: YLR214W_M9_Survaliancecplx formation of misfoled protein_Yos9p_Hrd1p_Hrd3p | 8 Ubiquitin_for_Transfer [cytoplasm] + YLR214W_M9_misf_G5 [endoplasmic reticulum] => 8 Ubiquitin [cytoplasm] + YLR214W_M9_misf_G6 [cytoplasm] | several | - | - | -
YLR214W_ERAD7A_sec_Dsk2p_Rad23p_Png1p_Uba1p_complex: YLR214W M9 ERAD sec Dsk2p Rad23p Png1p Uba1p complex | YLR214W_M9_misf_G6 [cytoplasm] => 6 N-acetyl-alpha-D-glucosamine 1-phosphate [cytoplasm] + 21 D-mannose [endoplasmic reticulum] + YLR214W_misfolding [cytoplasm] | several | - | - | -
YLR214W_COPII_ERGL_sec_Sec13p_Sec31p_Sec16p_Sed4p_Sec5p_Sec17p_complex: YLR214W_M8_COPII_common_ERGLA_Sec12p_Sar1p_Sec23p_Sec24p_Erv29p COPII formation | YLR214W_M8_COP_coated [endoplasmic reticulum] => YLR214W_M8_COP_coated [cytoplasm] | several | - | - | -
YLR214W_COPII_ERGL_sec_Ypt1p_Uso1p_bug1p_Bet3p_Bet5p_Trs20p_Trs23p_Trs31p_Trs33p_complex: YLR214W_M8_COPII_common_ERGLA_Ypt1p_Uso1p_bug1p_Bet3p_Bet5p_Trs20p_Trs23p_Trs31p_Trs33p COPII fusion | H2O [cytoplasm] + GTP [cytoplasm] + YLR214W_M8_COP_coated [cytoplasm] => H+ [cytoplasm] + phosphate [cytoplasm] + GDP [cytoplasm] + YLR214W_M8 [Golgi] | several | - | - | -
YLR214W_LDSV_sec_Arf1p_Sec3p_Sec5p_Sec6p_Sec8p_Sec10p_Sec15p_Exo70p_Exo84p_Sec4p_Chc1p_Clc1p_complex: YLR214W M8 GNG G4 mature LDSV Arf1p Sec3p Sec5p Sec6p Sec8p Sec10p Sec15p Exo70p Exo84p Sec4p Chc1p Clc1p | H2O [cytoplasm] + GTP [cytoplasm] + YLR214W_M8_GNG_G4_mature [Golgi] => H+ [cytoplasm] + phosphate [cytoplasm] + GDP [cytoplasm] + YLR214W_folding [cell envelope] | several | - | - | -
r_4275_3_fwd_complex_formation | YLR214W_folding [cell envelope] => r_4275_3_fwd_complex [cytoplasm] | several | - | - | -
r_4275_3_rvs_complex_formation | YLR214W_folding [cell envelope] => r_4275_3_rvs_complex [cytoplasm] | several | - | - | -
YLR237W_Post_translation_PSTA_sec_BIP_NEFS_complex | 15 H2O [cytoplasm] + 15 ATP [cytoplasm] + YLR237W_translocate_3 [cytoplasm] => 15 H+ [cytoplasm] + 15 phosphate [cytoplasm] + 15 ADP [cytoplasm] + YLR237W [endoplasmic reticulum] | several | - | - | -
YLR237W_ERADL_sec_Sbh1p_Sss1p_Ssh1p_Cdc48p_Ubx2p_Ufd1p_Npl4p_complex: YLR237W_Survaliancecplx formation of misfoled protein_Yos9p_Hrd1p_Hrd3p | 8 Ubiquitin_for_Transfer [cytoplasm] + YLR237W_misf_G5 [endoplasmic reticulum] => 8 Ubiquitin [cytoplasm] + YLR237W_misf_G6 [cytoplasm] | several | - | - | -
YLR237W_COPII_ERGL_sec_Sec13p_Sec31p_Sec16p_Sed4p_Sec5p_Sec17p_complex: YLR237W_COPII_common_ERGLA_Sec12p_Sar1p_Sec23p_Sec24p_Erv29p COPII formation | YLR237W_COP_coated [endoplasmic reticulum] => YLR237W_COP_coated [cytoplasm] | several | - | - | -
YLR237W_COPII_ERGL_sec_Ypt1p_Uso1p_bug1p_Bet3p_Bet5p_Trs20p_Trs23p_Trs31p_Trs33p_complex: YLR237W_COPII_common_ERGLA_Ypt1p_Uso1p_bug1p_Bet3p_Bet5p_Trs20p_Trs23p_Trs31p_Trs33p COPII fusion | H2O [cytoplasm] + GTP [cytoplasm] + YLR237W_COP_coated [cytoplasm] => H+ [cytoplasm] + phosphate [cytoplasm] + GDP [cytoplasm] + YLR237W [Golgi] | several | - | - | -
YLR237W_LDSV_sec_Arf1p_Sec3p_Sec5p_Sec6p_Sec8p_Sec10p_Sec15p_Exo70p_Exo84p_Sec4p_Chc1p_Clc1p_complex: YLR237W mature LDSV Arf1p Sec3p Sec5p Sec6p Sec8p Sec10p Sec15p Exo70p Exo84p Sec4p Chc1p Clc1p | H2O [cytoplasm] + GTP [cytoplasm] + YLR237W_mature [Golgi] => H+ [cytoplasm] + phosphate [cytoplasm] + GDP [cytoplasm] + YLR237W_folding [cell envelope] | several | - | - | -
r_1270_1_complex_formation | YLR237W_folding [cell envelope] => r_1270_1_complex [cytoplasm] | several | - | - | -
YLR239C_importing_m: Importing YLR239C into m | YLR239C_peptide [cytoplasm] => YLR239C_peptide [mitochondrion] | several | - | - | -
YLR239C_subunit_export_m: export YLR239C subunit from m | YLR239C_subunit [mitochondrion] => YLR239C_subunit [cytoplasm] | several | - | - | -
YLR240W_Post_translation_PSTA_sec_BIP_NEFS_complex | 22 H2O [cytoplasm] + 22 ATP [cytoplasm] + YLR240W_translocate_3 [cytoplasm] => 22 H+ [cytoplasm] + 22 phosphate [cytoplasm] + 22 ADP [cytoplasm] + YLR240W [endoplasmic reticulum] | several | - | - | -
YLR240W_ERADL_sec_Sbh1p_Sss1p_Ssh1p_Cdc48p_Ubx2p_Ufd1p_Npl4p_complex: YLR240W_Survaliancecplx formation of misfoled protein_Yos9p_Hrd1p_Hrd3p | 8 Ubiquitin_for_Transfer [cytoplasm] + YLR240W_misf_G5 [endoplasmic reticulum] => 8 Ubiquitin [cytoplasm] + YLR240W_misf_G6 [cytoplasm] | several | - | - | -
YLR240W_COPII_ERGL_sec_Sec13p_Sec31p_Sec16p_Sed4p_Sec5p_Sec17p_complex: YLR240W_COPII_common_ERGLA_Sec12p_Sar1p_Sec23p_Sec24p_Erv29p COPII formation | YLR240W_COP_coated [endoplasmic reticulum] => YLR240W_COP_coated [cytoplasm] | several | - | - | -